Transport, vacuolar membrane in Yarrowia lipolytica
Subsystem of Genome-scale model of Yarrowia lipolytica W29 (yhong075-sketch/iyali26_gem), a genome-scale metabolic model of Yarrowia lipolytica. It holds 7 reactions.

- H2O [cytoplasm] ⇌ H2O [vacuolar membrane]. H2O transport, cytoplasm-vacuolar membrane, no gene assigned.
- phosphate [cytoplasm] ⇌ phosphate [vacuolar membrane]. phosphate transport, cytoplasm-vacuolar membrane, no gene assigned.
- H+_p+1 [cytoplasm] ⇌ H+_p+1 [vacuolar membrane]. H+ transport, cytoplasm-vacuolar membrane, no gene assigned.
- ATP [cytoplasm] ⇌ ATP [vacuolar membrane]. ATP transport, cytoplasm-vacuolar membrane, no gene assigned.
- ADP [cytoplasm] ⇌ ADP [vacuolar membrane]. ADP transport, cytoplasm-vacuolar membrane, no gene assigned.
- CO2 [cytoplasm] ⇌ CO2 [vacuolar membrane]. carbon dioxide transport, cytoplasm-vacuolar membrane, no gene assigned.
- 1-phosphatidyl-1D-myo-inositol 3,5-bisphosphate [vacuolar membrane] ⇌ 1-phosphatidyl-1D-myo-inositol 3,5-bisphosphate [cytoplasm]. 1-phosphatidyl-1D-myo-inositol 3,5-bisphosphate transport, vacuolar membrane-cytoplasm, no gene assigned.